Viral life cycle - HIV-1 - Streptococcus pneumoniae Hungary19A 6 (serotype 19A)
KEGG pathway spv03250
Organism: Streptococcus pneumoniae Hungary19A 6 (serotype 19A) (Prokaryotes > Bacteria > Bacilli > Streptococcus)
The steps and any description are KEGG's general ones. This genome's genes are matched to them by orthology.
Class: Genetic Information Processing > Information processing in viruses

Genes
  SPH_0870: peptidyl-prolyl cis-trans isomerase [K03767; EC 5.2.1.8]
